EMBL GEMs Staphylococcus cohnii subsp cohnii 532: Murein Biosynthesis
Organism: Staphylococcus cohnii subsp cohnii 532
3 reactions and 5 genes.
The model file names no subsystems; reactions are grouped by the subsystem or pathway that their identifiers have in BiGG, VMH, KEGG or MetaCyc, so a group may be only a fragment of its pathway.

- 2 Undecaprenyl-diphospho-N-acetylmuramoyl-(N-acetylglucosamine)-L-ala-D-glu-meso-2,6-diaminopimeloyl-D-ala-D-ala [cytosol] → 2 H+ [cytosol] + 2 Undecaprenyl diphosphate [cytosol] + Two linked disacharide pentapeptide murein units (uncrosslinked, middle of chain) [periplasm]. Murein polymerizing transglycosylase, encoded by WP_046206836.1 or WP_046207945.1 or WP_046208711.1.
- Two linked disacharide pentapeptide murein units (uncrosslinked, middle of chain) → D-Alanine + Two disacharide linked murein units, pentapeptide crosslinked tetrapeptide (A2pm->D-ala) (middle of chain) in the periplasm. Murein crosslinking transpeptidase 1A:(A2pm->D-ala) (periplasm), encoded by WP_046206836.1 or WP_046207945.1 or WP_046208162.1 or WP_063852655.1.
- H2O + Two disacharide linked murein units, pentapeptide crosslinked tetrapeptide (A2pm->D-ala) (middle of chain) → D-Alanine + Two disacharide linked murein units, tetrapeptide corsslinked tetrapeptide (A2pm->D-ala) (middle of chain) in the periplasm. Murein D,D-carboxypeptidase (murein5px4p) (periplasm) (EC 3.4.16.4), no gene assigned.